preQ0 biosynthesis in an organism or community that the file does not name
Subsystem of R_bromii_L263 (cumbof/muODE), a genome-scale metabolic model of an organism or community that the file does not name. It holds 5 reactions and 1 gene.

- H2O + GTP -> 2 H+ + Formate + 7,8-Dihydroneopterin 3'-triphosphate in the cytosol. GTP 7,8-8,9-dihydrolase (EC 3.5.4.16), encoded by NZ_DS480318_1_126.
- H2O + Formamidopyrimidine nucleoside triphosphate <-> H+ + Formate + 2,5-Diaminopyrimidine nucleoside triphosphate in the cytosol. formamidopyrimidine nucleoside triphosphate amidohydrolase (EC 3.5.4.16), encoded by NZ_DS480318_1_126.
- 2,5-Diaminopyrimidine nucleoside triphosphate <-> 2,5-Diamino-6-(5'-triphosphoryl-3',4'-trihydroxy-2'-oxopentyl)- amino-4-oxopyrimidine in the cytosol. 2,5-Diaminopyrimidine nucleoside triphosphate mutase (EC 3.5.4.16), encoded by NZ_DS480318_1_126.
- 2,5-Diamino-6-(5'-triphosphoryl-3',4'-trihydroxy-2'-oxopentyl)- amino-4-oxopyrimidine -> H2O + 7,8-Dihydroneopterin 3'-triphosphate in the cytosol. 2-Amino-4-hydroxy-6-(erythro-1,2,3-trihydroxypropyl) dihydropteridine triphosphate hydrolase (EC 3.5.4.16), encoded by NZ_DS480318_1_126.
- H2O + GTP -> H+ + Formamidopyrimidine nucleoside triphosphate in the cytosol. GTP 8,9-hydrolase (EC 3.5.4.16), encoded by NZ_DS480318_1_126.